A KEGG organism pathway
Organism: Candidatus Karelsulcia muelleri TETUND (Prokaryotes > Bacteria > Bacteroidota > Karelsulcia)
Derived from the reference map by orthology, which does not show that the pathway is active here.

[Reactions]
  L-Glutamine => Ammonia + L-Glutamate. L-Glutamine + H2O <=> L-Glutamate + Ammonia (R00256, EC 6.3.5.5). Catalysed by carbamoyl-phosphate synthase large subunit: carB (SMTETUND_120); carbamoyl-phosphate synthase small subunit: carA (SMTETUND_119).
  L-Glutamine => Carbamoyl phosphate. 2 ATP + L-Glutamine + HCO3- + H2O <=> 2 ADP + Orthophosphate + L-Glutamate + Carbamoyl phosphate (R00575, EC 6.3.5.5). Catalysed by carbamoyl-phosphate synthase large subunit: carB; carbamoyl-phosphate synthase small subunit: carA.
  (S)-1-Pyrroline-5-carboxylate <=> L-Glutamate. (S)-1-Pyrroline-5-carboxylate + NAD+ + 2 H2O <=> L-Glutamate + NADH + H+ (R00707, EC 1.2.1.88). Catalysed by 1-pyrroline-5-carboxylate dehydrogenase: putA (SMTETUND_265).
  (S)-1-Pyrroline-5-carboxylate <=> L-Glutamate. (S)-1-Pyrroline-5-carboxylate + NADP+ + 2 H2O <=> L-Glutamate + NADPH + H+ (R00708, EC 1.2.1.88). Catalysed by 1-pyrroline-5-carboxylate dehydrogenase: putA.
  L-Aspartate <=> Oxaloacetate. L-Aspartate + 2-Oxoglutarate <=> Oxaloacetate + L-Glutamate (R00355, EC 2.6.1.1). Catalysed by aspartate aminotransferase: aspC (SMTETUND_220).
  N-(L-Arginino)succinate => Fumarate. N-(L-Arginino)succinate <=> Fumarate + L-Arginine (R01086, EC 4.3.2.1). Catalysed by argininosuccinate lyase: argH (SMTETUND_267).

The pathway described above: Alanine, aspartate and glutamate metabolism - Candidatus Karelsulcia muelleri TETUND
KEGG pathway smue00250
Class: Metabolism > Amino acid metabolism
